One subsystem of SRR9206320.asm1 (Gibbons-Lab/2021_microbiome_course_data), a genome-scale metabolic model of an organism or community that the file does not name: 5 reactions and 4 genes.
The model file names no subsystems; reactions are grouped by the subsystem or pathway that their identifiers have in BiGG, VMH, KEGG or MetaCyc, so a group may be only a fragment of its pathway.

reaction | equation | compartment | EC | gene rule | PMID
Nicotinate-mononucleotide adenylyltransferase | ATP + Deamino-NAD+ + L-Glutamine + H2O → AMP + L-Glutamate + H+ + NAD+ + Diphosphate | cytosol | 6.3.5.1 | k141_167_11 | -
Nicotinamide ribonucleotide phosphohydrolase | H2O + NMN → Phosphate + N Ribosylnicotinamide | cytosol | 3.1.3.-, 3.1.3.5 | k141_125_15 | -
Purine nucleoside phosphorylase | Phosphate + N Ribosylnicotinamide ⇌ H+ + Nicotinamide + Alpha-D-Ribose 1-phosphate | cytosol | 2.4.2.1 | k141_173_23 or k141_221_92 | -
Nucleotide phosphatase | H+ + Nicotinate + Alpha-D-Ribose 1-phosphate → Nicotinate D-ribonucleoside + Phosphate | cytosol | 2.4.2.1 | k141_173_23 | -
5'-nucleotidase | H2O + Nicotinate D-ribonucleotide → Nicotinate D-ribonucleoside + Phosphate | cytosol | 3.1.3.-, 3.1.3.5 | k141_125_15 | -

Genes: k141_167_11, k141_125_15, k141_173_23, k141_221_92

Subsystem: NAD Metabolism